bile acids degradation in Streptococcus gallolyticus subsp. gallolyticus DSM 16831
Subsystem of Generated by homology with MetaCyc database (JunGeng/Microbiota-D3), a genome-scale metabolic model of Streptococcus gallolyticus subsp. gallolyticus DSM 16831. It holds 7 reactions and 3 genes.

1. glycocholate hydrolase (CHOLOYLGLYCINE-HYDROLASE-RXN), EC 3.5.1.24
   glycocholate + H2O => cholate + glycine  (system)
   Genes: bsh

2. 3-oxo-choloyl-CoA dehydrogenase (BAI3OXO-OXRED-RXN), EC 1.3.1.115
   3-oxocholoyl-CoA + NAD+ => 7alpha,12alpha-dihydroxy-3-oxochol-4-en-24-oyl-CoA + NADH + H+  (system)
   Genes: WP_077496538.1

3. 12alpha-hydroxy-3-oxochol-4,6-dien-24-oyl-CoA 6-reductase (BADEL6OXRED-RXN), EC 1.3.1.114
   12alpha-hydroxy-3-oxochol-4,6-dien-24-oyl-CoA + NADH + H+ => 12alpha-hydroxy-3-oxochol-4-en-24-oyl-CoA + NAD+  (system)
   Genes: WP_077498016.1

4. 12alpha-hydroxy-3-oxochol-4-en-24-oyl-CoA 4-reductase (BADEL4OXRED-RXN), EC 1.3.1.114
   12alpha-hydroxy-3-oxochol-4-en-24-oyl-CoA + NADH + H+ => 12alpha-hydroxy-3-oxocholan-24-oyl-CoA + NAD+  (system)
   Genes: WP_077498016.1

5. 3-oxochol-4,6-dien-24-oyl-CoA 6-reductase (RXN-17402), EC 1.3.1.114
   3-oxochol-4,6-dien-24-oyl-CoA + NADH + H+ => 3-oxochol-4-en-24-oyl-CoA + NAD+  (system)
   Genes: WP_077498016.1

6. 3-oxochol-4-en-24-oyl-CoA 4-reductase (RXN-17403), EC 1.3.1.114
   3-oxochol-4-en-24-oyl-CoA + NADH + H+ => 3-oxocholan-24-oyl-CoA + NAD+  (system)
   Genes: WP_077498016.1

7. 7alpha-hydroxy-3-oxochol-4-en-24-oyl-CoA dehydrogenase (RXN-17400), EC 1.3.1.115
   3-oxochenodeoxycholoyl-CoA + NAD+ => 7alpha-hydroxy-3-oxochol-4-en-24-oyl-CoA + NADH + H+  (system)
   Genes: WP_077496538.1

Genes: bsh, WP_077496538.1, WP_077498016.1